One subsystem of 2702.164 (emmamglass/Gardnerella_Pangenome), a genome-scale metabolic model of Gardnerella vaginalis: 3 reactions and 6 genes.
The model file names no subsystems; reactions are grouped by the subsystem or pathway that their identifiers have in BiGG, VMH, KEGG or MetaCyc, so a group may be only a fragment of its pathway.
The model names genes by KEGG entries, such as smur:BWP33_05770. These are probably homologs, not this organism's own genes.

- meso-2,6-Diaminopimelate + UDP-N-acetylmuramoyl-L-alanyl-D-glutamate + ATP → UDP-N-acetylmuramoyl-L-alanyl-D-gamma-glutamyl-meso-2-6-diaminopimelate + ADP + Phosphate + H+ in the cytosol. Udp-N-Acetylmuramoyl-L-Alanyl-D-Glutamate:(L)-Meso-2,6-Diaminoheptanedioate Gamma-Ligase (Adp-Forming) (EC 6.3.2.13), encoded by smur:BWP33_05770 or pacd:EGX94_09825 or blo:BL1356.
- Ala-Ala + ATP + UDP-N-acetylmuramoyl-L-alanyl-D-gamma-glutamyl-meso-2-6-diaminopimelate ⇌ UDP-N-acetylmuramoyl-L-alanyl-D-glutamyl-6-carboxy-L-lysyl-D-alanyl- D-alanine + ADP + Phosphate + H+ in the cytosol. UDP-N-acetylmuramoyl-L-alanyl-D-glutamyl-meso-2,6-diaminopimeloyl-D-alanyl-D-alanine synthetase (EC 6.3.2.10, 6.3.2.15), encoded by slac:SKTS_14590 or gvh:HMPREF9231_1087.
- N-Succinyl-L-2,6-diaminopimelate + H2O ⇌ LL-2,6-Diaminopimelate + Succinate in the cytosol. N-Succinyl-LL-2,6-diaminoheptanedioate amidohydrolase (EC 3.5.1.18), encoded by sgo:SGO_0459.

Subsystem: Lysine biosynthesis